A KEGG organism pathway
Organism: Parus major (Great Tit) (Eukaryotes > Animals > Birds > Passeriformes) (part 3 of 13)
Projected from a reference pathway through KEGG orthologs, so not all of it need apply to this organism.

Reaction sequence 19 (genes listed for only part of it):
1) 4-Hydroxybenzoate + all-trans-Polyprenyl diphosphate <=> 4-Hydroxy-3-polyprenylbenzoate. all-trans-Polyprenyl diphosphate + 4-Hydroxybenzoate <=> 4-Hydroxy-3-polyprenylbenzoate + Diphosphate (R05000, EC 2.5.1.39). Catalysed by 4-hydroxybenzoate polyprenyltransferase: COQ2 (107203538).
2) 4-Hydroxy-3-polyprenylbenzoate <=> 3,4-Dihydroxy-5-polyprenylbenzoate. 4-Hydroxy-3-polyprenylbenzoate + 2 Reduced [2Fe-2S] ferredoxin + Oxygen + 2 H+ <=> 3,4-Dihydroxy-5-polyprenylbenzoate + 2 Oxidized [2Fe-2S] ferredoxin + H2O (R08770, EC 1.14.15.45). Catalysed by 4-hydroxy-3-polyprenylbenzoate 5-hydroxylase / 2-methoxy-6-polyprenylphenol 4-hydroxylase: COQ6 (107205896).
3) 3,4-Dihydroxy-5-polyprenylbenzoate <=> 3-Methoxy-4-hydroxy-5-polyprenylbenzoate. 3,4-Dihydroxy-5-polyprenylbenzoate + S-Adenosyl-L-methionine <=> 3-Methoxy-4-hydroxy-5-polyprenylbenzoate + S-Adenosyl-L-homocysteine (R08771, EC 2.1.1.114). Catalysed by polyprenyldihydroxybenzoate methyltransferase / 3-demethylubiquinol 3-O-methyltransferase: COQ3 (107201279).
4) 3-Methoxy-4-hydroxy-5-polyprenylbenzoate <=> 2-Polyprenyl-6-methoxyphenol. 3-Methoxy-4-hydroxy-5-polyprenylbenzoate <=> 2-Polyprenyl-6-methoxyphenol + CO2 (R08772, EC 4.1.1.130). Catalysed by 4-hydroxy-3-methoxy-5-polyprenylbenzoate decarboxylase: COQ4 (107212236).
5) 2-Polyprenyl-6-methoxyphenol <=> 2-Methoxy-6-all-trans-polyprenyl-1,4-benzoquinol. 2-Polyprenyl-6-methoxyphenol + 2 Reduced [2Fe-2S] ferredoxin + Oxygen + 2 H+ <=> 2-Methoxy-6-all-trans-polyprenyl-1,4-benzoquinol + 2 Oxidized [2Fe-2S] ferredoxin + H2O (R13426, EC 1.14.15.46). Catalysed by 4-hydroxy-3-polyprenylbenzoate 5-hydroxylase / 2-methoxy-6-polyprenylphenol 4-hydroxylase: COQ6.
6) 2-Methoxy-6-all-trans-polyprenyl-1,4-benzoquinol <=> 5-Methoxy-2-methyl-3-(all-trans-polyprenyl)benzene-1,4-diol. S-Adenosyl-L-methionine + 2-Methoxy-6-all-trans-polyprenyl-1,4-benzoquinol <=> S-Adenosyl-L-homocysteine + 5-Methoxy-2-methyl-3-(all-trans-polyprenyl)benzene-1,4-diol (R09737, EC 2.1.1.201). Catalysed by 2-methoxy-6-polyprenyl-1,4-benzoquinol methylase: COQ5 (107211624).
7) 5-Methoxy-2-methyl-3-(all-trans-polyprenyl)benzene-1,4-diol => 2-Polyprenyl-3-methyl-6-methoxy-1,4-benzoquinone. Reaction R13456. No gene is listed for this step.
8) 2-Polyprenyl-3-methyl-6-methoxy-1,4-benzoquinone <=> 2-Polyprenyl-3-methyl-5-hydroxy-6-methoxy-1,4-benzoquinone. 2-Polyprenyl-3-methyl-6-methoxy-1,4-benzoquinone + NADH + Oxygen <=> 2-Polyprenyl-3-methyl-5-hydroxy-6-methoxy-1,4-benzoquinone + NAD+ + H2O (R13408, EC 1.14.13.253). Catalysed by 3-demethoxyubiquinone 3-hydroxylase (NADH): COQ7 (107210930).
9) 2-Polyprenyl-3-methyl-5-hydroxy-6-methoxy-1,4-benzoquinone <=> Ubiquinone. 2-Polyprenyl-3-methyl-5-hydroxy-6-methoxy-1,4-benzoquinone + S-Adenosyl-L-methionine <=> Ubiquinone + S-Adenosyl-L-homocysteine (R08781, EC 2.1.1.64). Catalysed by polyprenyldihydroxybenzoate methyltransferase / 3-demethylubiquinol 3-O-methyltransferase: COQ3.

Reaction sequence 20:
1) L-Tryptophan <=> L-Formylkynurenine. L-Tryptophan + Oxygen <=> L-Formylkynurenine (R00678, EC 1.13.11.11, 1.13.11.52). Catalysed by tryptophan 2,3-dioxygenase: TDO2 (107203396); indoleamine 2,3-dioxygenase: IDO2 (107213849).
2) L-Formylkynurenine <=> L-Kynurenine. L-Formylkynurenine + H2O <=> Formate + L-Kynurenine (R01959, EC 3.5.1.9). Catalysed by arylformamidase: AFMID (107212643).
3) L-Kynurenine <=> 3-Hydroxy-L-kynurenine. L-Kynurenine + Oxygen + NADPH + H+ <=> 3-Hydroxy-L-kynurenine + NADP+ + H2O (R01960, EC 1.14.13.9). Catalysed by kynurenine 3-monooxygenase: KMO (107207767).
4) 3-Hydroxy-L-kynurenine <=> 3-Hydroxyanthranilate. 3-Hydroxy-L-kynurenine + H2O <=> 3-Hydroxyanthranilate + L-Alanine (R02668, EC 3.7.1.3). Catalysed by kynureninase: KYNU (107207775).
5) 3-Hydroxyanthranilate <=> 2-Amino-3-carboxymuconate semialdehyde. 3-Hydroxyanthranilate + Oxygen <=> 2-Amino-3-carboxymuconate semialdehyde (R02665, EC 1.13.11.6). Catalysed by 3-hydroxyanthranilate 3,4-dioxygenase: HAAO (107202479).
6) 2-Amino-3-carboxymuconate semialdehyde <=> 2-Aminomuconate semialdehyde. 2-Amino-3-carboxymuconate semialdehyde <=> 2-Aminomuconate semialdehyde + CO2 (R04323, EC 4.1.1.45). Catalysed by aminocarboxymuconate-semialdehyde decarboxylase: ACMSD (107207773).
7) 2-Aminomuconate semialdehyde <=> 2-Aminomuconate. 2-Aminomuconate semialdehyde + NAD+ + H2O <=> 2-Aminomuconate + H+ + NADH (R03889, EC 1.2.1.32). Catalysed by aminomuconate-semialdehyde dehydrogenase: ALDH8A1 (107202039).

Reaction sequence 21:
1) Acetyl-CoA <=> Acetoacetyl-CoA. Reaction R00238 (ACAT1, ACAT2, ACAA2, HADHB, ACAA1), as in step 28 of reaction sequence 2.
2) Acetoacetyl-CoA + Acetyl-CoA <=> (S)-3-Hydroxy-3-methylglutaryl-CoA. (S)-3-Hydroxy-3-methylglutaryl-CoA + CoA <=> Acetyl-CoA + H2O + Acetoacetyl-CoA (R01978, EC 2.3.3.10). Catalysed by hydroxymethylglutaryl-CoA synthase: HMGCS1 (107198226), HMGCS2 (107208480).
3) (S)-3-Hydroxy-3-methylglutaryl-CoA <=> (R)-Mevalonate. (R)-Mevalonate + CoA + 2 NADP+ <=> (S)-3-Hydroxy-3-methylglutaryl-CoA + 2 NADPH + 2 H+ (R02082, EC 1.1.1.34). Catalysed by hydroxymethylglutaryl-CoA reductase (NADPH): HMGCR (107215886).
4) (R)-Mevalonate <=> (R)-5-Phosphomevalonate. ATP + (R)-Mevalonate <=> ADP + (R)-5-Phosphomevalonate (R02245, EC 2.7.1.36). Catalysed by mevalonate kinase: MVK (107211504).
5) (R)-5-Phosphomevalonate <=> (R)-5-Diphosphomevalonate. ATP + (R)-5-Phosphomevalonate <=> ADP + (R)-5-Diphosphomevalonate (R03245, EC 2.7.4.2). Catalysed by phosphomevalonate kinase: PMVK (107214553).
6) (R)-5-Diphosphomevalonate <=> Isopentenyl diphosphate. ATP + (R)-5-Diphosphomevalonate <=> ADP + Orthophosphate + Isopentenyl diphosphate + CO2 (R01121, EC 4.1.1.33). Catalysed by diphosphomevalonate decarboxylase: MVD (107210058).
7) Isopentenyl diphosphate <=> Dimethylallyl diphosphate (R01123, EC 5.3.3.2). Catalysed by isopentenyl-diphosphate Delta-isomerase: 107200649.

Reaction sequence 22:
1) Cholesterol <=> 20alpha-Hydroxycholesterol. Cholesterol + Oxygen + 2 H+ + 2 Reduced adrenal ferredoxin <=> 20alpha-Hydroxycholesterol + H2O + 2 Oxidized adrenal ferredoxin (R01454, EC 1.14.15.6). Catalysed by cholesterol monooxygenase (side-chain-cleaving): 107209117.
2) 20alpha-Hydroxycholesterol <=> 20alpha,22beta-Dihydroxycholesterol. 20alpha-Hydroxycholesterol + Oxygen + 2 Reduced adrenal ferredoxin + 2 H+ <=> 20alpha,22beta-Dihydroxycholesterol + H2O + 2 Oxidized adrenal ferredoxin (R04854, EC 1.14.15.6). Catalysed by cholesterol monooxygenase (side-chain-cleaving): 107209117.
3) From the substrate of step 1: Cholesterol <=> 22(R)-Hydroxycholesterol. Cholesterol + Oxygen + 2 Reduced adrenal ferredoxin + 2 H+ <=> 22(R)-Hydroxycholesterol + H2O + 2 Oxidized adrenal ferredoxin (R02723, EC 1.14.15.6). Catalysed by cholesterol monooxygenase (side-chain-cleaving): 107209117.
4) 22(R)-Hydroxycholesterol <=> 20alpha,22beta-Dihydroxycholesterol. 22(R)-Hydroxycholesterol + Oxygen + 2 Reduced adrenal ferredoxin + 2 H+ <=> 20alpha,22beta-Dihydroxycholesterol + H2O + 2 Oxidized adrenal ferredoxin (R04855, EC 1.14.15.6). Catalysed by cholesterol monooxygenase (side-chain-cleaving): 107209117.
5) 20alpha,22beta-Dihydroxycholesterol <=> Pregnenolone. 20alpha,22beta-Dihydroxycholesterol + Oxygen + 2 Reduced adrenal ferredoxin + 2 H+ <=> 4-Methylpentanal + Pregnenolone + 2 H2O + 2 Oxidized adrenal ferredoxin (R03933, EC 1.14.15.6). Catalysed by cholesterol monooxygenase (side-chain-cleaving): 107209117.
6) Pregnenolone <=> Progesterone. Pregnenolone + NAD+ <=> Progesterone + NADH + H+ (R02216, EC 1.1.1.145, 5.3.3.1). Catalysed by 3beta-hydroxy-Delta5-steroid dehydrogenase / steroid Delta-isomerase: 107211459.

Reaction sequence 23:
1) Pregnenolone <=> 17alpha-Hydroxypregnenolone. Pregnenolone + [Reduced NADPH---hemoprotein reductase] + Oxygen <=> 17alpha-Hydroxypregnenolone + [Oxidized NADPH---hemoprotein reductase] + H2O (R03783, EC 1.14.14.19). Catalysed by steroid 17alpha-monooxygenase / 17alpha-hydroxyprogesterone deacetylase: 107206790.
2) 17alpha-Hydroxypregnenolone <=> Dehydroepiandrosterone. 17alpha-Hydroxypregnenolone + [Reduced NADPH---hemoprotein reductase] + Oxygen <=> Dehydroepiandrosterone + Acetate + [Oxidized NADPH---hemoprotein reductase] + H2O (R08517, EC 1.14.14.32). Catalysed by steroid 17alpha-monooxygenase / 17alpha-hydroxyprogesterone deacetylase: 107206790.
3) Dehydroepiandrosterone <=> Androstenedione. Dehydroepiandrosterone + NAD+ <=> Androstenedione + NADH + H+ (R01837, EC 1.1.1.145, 5.3.3.1). Catalysed by 3beta-hydroxy-Delta5-steroid dehydrogenase / steroid Delta-isomerase: 107211459.
4) Androstenedione <=> 19-Hydroxyandrost-4-ene-3,17-dione. Androstenedione + [Reduced NADPH---hemoprotein reductase] + Oxygen <=> 19-Hydroxyandrost-4-ene-3,17-dione + [Oxidized NADPH---hemoprotein reductase] + H2O (R01840, EC 1.14.14.14). Catalysed by aromatase: 117244929.
5) 19-Hydroxyandrost-4-ene-3,17-dione <=> 19-Oxoandrost-4-ene-3,17-dione. 19-Hydroxyandrost-4-ene-3,17-dione + [Reduced NADPH---hemoprotein reductase] + Oxygen <=> 19-Oxoandrost-4-ene-3,17-dione + [Oxidized NADPH---hemoprotein reductase] + 2 H2O (R04759, EC 1.14.14.14). Catalysed by aromatase: 117244929.
6) 19-Oxoandrost-4-ene-3,17-dione <=> Estrone. 19-Oxoandrost-4-ene-3,17-dione + Oxygen + [Reduced NADPH---hemoprotein reductase] <=> Estrone + Formate + [Oxidized NADPH---hemoprotein reductase] + H2O (R02351, EC 1.14.14.14). Catalysed by aromatase: 117244929.

Reaction sequence 24:
1) Uracil <=> 5,6-Dihydrouracil. 5,6-Dihydrouracil + NADP+ <=> Uracil + NADPH + H+ (R00978, EC 1.3.1.2). Catalysed by dihydropyrimidine dehydrogenase (NADP+): DPYD (107208013).
2) 5,6-Dihydrouracil <=> 3-Ureidopropionate. 5,6-Dihydrouracil + H2O <=> 3-Ureidopropionate (R02269, EC 3.5.2.2). Catalysed by dihydropyrimidinase: DPYS (107200901).
3) 3-Ureidopropionate <=> beta-Alanine. 3-Ureidopropionate + H2O <=> beta-Alanine + CO2 + Ammonia (R00905, EC 3.5.1.6). Catalysed by beta-ureidopropionase: UPB1 (107211740).
4) New starting compound: Thymine <=> (R)-5,6-Dihydrothymine. (R)-5,6-Dihydrothymine + NADP+ <=> Thymine + NADPH + H+ (R01415, EC 1.3.1.2). Catalysed by dihydropyrimidine dehydrogenase (NADP+): DPYD.
5) (R)-5,6-Dihydrothymine <=> (R)-3-Ureidoisobutyrate. (R)-5,6-Dihydrothymine + H2O <=> (R)-3-Ureidoisobutyrate (R03055, EC 3.5.2.2). Catalysed by dihydropyrimidinase: DPYS.
6) (R)-3-Ureidoisobutyrate <=> (R)-3-Amino-2-methylpropanoate. (R)-3-Ureidoisobutyrate + H2O <=> (R)-3-Amino-2-methylpropanoate + CO2 + Ammonia (R04666, EC 3.5.1.6). Catalysed by beta-ureidopropionase: UPB1.

Reaction sequence 25:
1) L-Tyrosine <=> 3-(4-Hydroxyphenyl)pyruvate. L-Tyrosine + 2-Oxoglutarate <=> 3-(4-Hydroxyphenyl)pyruvate + L-Glutamate (R00734, EC 2.6.1.1, 2.6.1.5). Catalysed by tyrosine aminotransferase: TAT (107209884); aspartate aminotransferase, cytoplasmic: GOT1 (107207144); aspartate aminotransferase, mitochondrial: GOT2 (107209959). Alternatively: L-Tyrosine + H2O + Oxygen <=> 3-(4-Hydroxyphenyl)pyruvate + Ammonia + Hydrogen peroxide (R00729, EC 1.4.3.2). Catalysed by L-amino-acid oxidase: IL4I1 (107198862).
2) 3-(4-Hydroxyphenyl)pyruvate <=> Homogentisate. 3-(4-Hydroxyphenyl)pyruvate + Oxygen <=> Homogentisate + CO2 (R02521, EC 1.13.11.27). Catalysed by 4-hydroxyphenylpyruvate dioxygenase: HPD (107211666).
3) Homogentisate <=> 4-Maleylacetoacetate. Homogentisate + Oxygen <=> 4-Maleylacetoacetate (R02519, EC 1.13.11.5). Catalysed by homogentisate 1,2-dioxygenase: HGD (107210653).
4) 4-Maleylacetoacetate <=> 4-Fumarylacetoacetate (R03181, EC 5.2.1.2). Catalysed by maleylacetoacetate isomerase: GSTZ1 (107205616).
5) 4-Fumarylacetoacetate <=> Acetoacetate + Fumarate. Acetoacetate + Fumarate <=> 4-Fumarylacetoacetate + H2O (R01364, EC 3.7.1.2). Catalysed by fumarylacetoacetase: FAH (107209376).

Reaction sequence 26:
1) GTP <=> Formamidopyrimidine nucleoside triphosphate. GTP + H2O <=> Formamidopyrimidine nucleoside triphosphate (R00428, EC 3.5.4.16). Catalysed by GTP cyclohydrolase IA: GCH1 (107206230).
2) Formamidopyrimidine nucleoside triphosphate <=> 2,5-Diaminopyrimidine nucleoside triphosphate. Formamidopyrimidine nucleoside triphosphate + H2O <=> 2,5-Diaminopyrimidine nucleoside triphosphate + Formate (R05046, EC 3.5.4.16). Catalysed by GTP cyclohydrolase IA: GCH1.
3) 2,5-Diaminopyrimidine nucleoside triphosphate <=> 2,5-Diamino-6-(5'-triphosphoryl-3',4'-trihydroxy-2'-oxopentyl)-amino-4-oxopyrimidine (R05048, EC 3.5.4.16). Catalysed by GTP cyclohydrolase IA: GCH1.
4) 2,5-Diamino-6-(5'-triphosphoryl-3',4'-trihydroxy-2'-oxopentyl)-amino-4-oxopyrimidine <=> 7,8-Dihydroneopterin 3'-triphosphate. 7,8-Dihydroneopterin 3'-triphosphate + H2O <=> 2,5-Diamino-6-(5'-triphosphoryl-3',4'-trihydroxy-2'-oxopentyl)-amino-4-oxopyrimidine (R04639, EC 3.5.4.16). Catalysed by GTP cyclohydrolase IA: GCH1.
5) 7,8-Dihydroneopterin 3'-triphosphate <=> 6-Pyruvoyltetrahydropterin. 7,8-Dihydroneopterin 3'-triphosphate <=> 6-Pyruvoyltetrahydropterin + Triphosphate (R04286, EC 4.2.3.12). Catalysed by 6-pyruvoyltetrahydropterin/6-carboxytetrahydropterin synthase: PTS (107214299).
6) 6-Pyruvoyltetrahydropterin <=> Tetrahydrobiopterin. Tetrahydrobiopterin + 2 NADP+ <=> 6-Pyruvoyltetrahydropterin + 2 NADPH + 2 H+ (R08208, EC 1.1.1.153). Catalysed by sepiapterin reductase: SPR (107202765).

Reaction sequence 27:
1) UDP <=> dUDP. Reaction R02018 (RRM1, RRM2B, RRM2), as in step 7 of reaction sequence 13.
2) dUDP <=> dUTP. Reaction R02331 (NME6, NME7, NME3, 107212449, NME2, AK9), as in step 8 of reaction sequence 13.
3) dUTP <=> dUMP. dUTP + H2O <=> dUMP + Diphosphate (R02100, EC 3.6.1.23). Catalysed by dUTP diphosphatase: DUT (107209391).
4) dUMP <=> dTMP. dUMP + 5,10-Methylenetetrahydrofolate <=> Dihydrofolate + dTMP (R02101, EC 2.1.1.45). Catalysed by thymidylate synthase: TYMS (107200837).
5) dTMP <=> dTDP. ATP + dTMP <=> ADP + dTDP (R02094, EC 2.7.4.9). Catalysed by dTMP kinase: DTYMK (107208577).
6) dTDP <=> dTTP. ATP + dTDP <=> ADP + dTTP (R02093, EC 2.7.4.6). Catalysed by nucleoside-diphosphate kinase: NME6, NME7, NME3, 107212449, NME2; adenylate/nucleoside-diphosphate kinase: AK9.

Reaction sequence 28:
1) Pregnenolone <=> 17alpha-Hydroxypregnenolone. Reaction R03783 (107206790), as in step 1 of reaction sequence 23.
2) 17alpha-Hydroxypregnenolone <=> Dehydroepiandrosterone. Reaction R08517 (107206790), as in step 2 of reaction sequence 23.
3) Dehydroepiandrosterone <=> Androstenedione. Reaction R01837 (107211459), as in step 3 of reaction sequence 23.
4) Androstenedione <=> Testosterone. Testosterone + NAD+ <=> Androstenedione + NADH + H+ (R01836, EC 1.1.1.239). Catalysed by 17beta-estradiol 17-dehydrogenase / 3alpha(17beta)-hydroxysteroid dehydrogenase (NAD+): HSD17B2 (107209789). Alternatively: Testosterone + NADP+ <=> Androstenedione + NADPH + H+ (R01838, EC 1.1.1.64). Catalysed by testosterone 17beta-dehydrogenase (NADP+): HSD17B3 (107215831).
5) Testosterone <=> Dihydrotestosterone. Dihydrotestosterone + NADP+ <=> Testosterone + NADPH + H+ (R02497, EC 1.3.1.22). Catalysed by 3-oxo-5-alpha-steroid 4-dehydrogenase 1: SRD5A1 (107200161); 3-oxo-5-alpha-steroid 4-dehydrogenase 2: SRD5A2 (107201346); 3-oxo-5-alpha-steroid 4-dehydrogenase 3 / polyprenol reductase: SRD5A3 (107202960).

Reaction sequence 29:
1) Ammonia <=> Carbamoyl phosphate. 2 ATP + Ammonia + CO2 + H2O <=> 2 ADP + Orthophosphate + Carbamoyl phosphate (R00149, EC 6.3.4.16). Catalysed by carbamoyl-phosphate synthase (ammonia): CPS1 (107207199).
2) Carbamoyl phosphate + L-Ornithine <=> L-Citrulline. Carbamoyl phosphate + L-Ornithine <=> Orthophosphate + L-Citrulline (R01398, EC 2.1.3.3). Catalysed by ornithine carbamoyltransferase: OTC (107204630).
3) L-Citrulline + L-Aspartate <=> N-(L-Arginino)succinate. ATP + L-Citrulline + L-Aspartate <=> AMP + Diphosphate + N-(L-Arginino)succinate (R01954, EC 6.3.4.5). Catalysed by argininosuccinate synthase: ASS1 (107212177).
4) N-(L-Arginino)succinate <=> L-Arginine + Fumarate. N-(L-Arginino)succinate <=> Fumarate + L-Arginine (R01086, EC 4.3.2.1). Catalysed by argininosuccinate lyase: 107212695, 107212759.
5) L-Arginine <=> L-Ornithine + Urea. L-Arginine + H2O <=> L-Ornithine + Urea (R00551, EC 3.5.3.1). Catalysed by arginase: ARG2 (107205365).

Reaction sequence 30:
1) IMP <=> Xanthosine 5'-phosphate. IMP + NAD+ + H2O <=> Xanthosine 5'-phosphate + NADH + H+ (R01130, EC 1.1.1.205). Catalysed by IMP dehydrogenase: IMPDH2 (107210230), 117243849.
2) Xanthosine 5'-phosphate <=> GMP. ATP + Xanthosine 5'-phosphate + Ammonia <=> AMP + Diphosphate + GMP (R01230, EC 6.3.5.2). Catalysed by GMP synthase (glutamine-hydrolysing): GMPS (107208945). Alternatively: ATP + Xanthosine 5'-phosphate + L-Glutamine + H2O <=> AMP + Diphosphate + GMP + L-Glutamate (R01231, EC 6.3.5.2). Catalysed by GMP synthase (glutamine-hydrolysing): GMPS.
3) GMP <=> GDP. ATP + GMP <=> ADP + GDP (R00332, EC 2.7.4.8). Catalysed by guanylate kinase: GUK1 (107201064).
4) GDP <=> GTP. ATP + GDP <=> ADP + GTP (R00330, EC 2.7.4.6). Catalysed by nucleoside-diphosphate kinase: NME6, NME7, NME3, 107212449, NME2; adenylate/nucleoside-diphosphate kinase: AK9.

Reaction sequence 31:
1) UMP <=> UDP. ATP + UMP <=> ADP + UDP (R00158, EC 2.7.4.14). Catalysed by UMP-CMP kinase: CMPK1 (107208436); UMP-CMP kinase 2, mitochondrial: CMPK2 (107202543).
2) UDP <=> UTP. ATP + UDP <=> ADP + UTP (R00156, EC 2.7.4.6). Catalysed by nucleoside-diphosphate kinase: NME6, NME7, NME3, 107212449, NME2; adenylate/nucleoside-diphosphate kinase: AK9.
3) UTP <=> CTP. ATP + UTP + Ammonia <=> ADP + Orthophosphate + CTP (R00571, EC 6.3.4.2). Catalysed by CTP synthase: CTPS2 (107209077), CTPS1 (107214172). Alternatively: ATP + UTP + L-Glutamine + H2O <=> ADP + Orthophosphate + CTP + L-Glutamate (R00573, EC 6.3.4.2). Catalysed by CTP synthase: CTPS2, CTPS1.
4) CTP <=> CDP. ATP + CDP <=> ADP + CTP (R00570, EC 2.7.4.6). Catalysed by nucleoside-diphosphate kinase: NME6, NME7, NME3, 107212449, NME2; adenylate/nucleoside-diphosphate kinase: AK9.

Reaction sequence 32:
1) Tetrahydrofolate <=> 5,10-Methylenetetrahydrofolate. 5,10-Methylenetetrahydrofolate + Glycine + H2O <=> Tetrahydrofolate + L-Serine (R00945, EC 2.1.2.1). Catalysed by glycine hydroxymethyltransferase: SHMT2 (107198611), SHMT1 (107211103).
2) 5,10-Methylenetetrahydrofolate <=> 5,10-Methenyltetrahydrofolate. 5,10-Methylenetetrahydrofolate + NADP+ <=> 5,10-Methenyltetrahydrofolate + NADPH (R01220, EC 1.5.1.5). Catalysed by methylenetetrahydrofolate dehydrogenase (NADP+) / methenyltetrahydrofolate cyclohydrolase / formyltetrahydrofolate synthetase: MTHFD1 (107206040). Alternatively: 5,10-Methylenetetrahydrofolate + NAD+ <=> 5,10-Methenyltetrahydrofolate + NADH (R01218, EC 1.5.1.15). Catalysed by methylenetetrahydrofolate dehydrogenase(NAD+) / 5,10-methenyltetrahydrofolate cyclohydrolase: 107203094.
3) 5,10-Methenyltetrahydrofolate <=> 10-Formyltetrahydrofolate. 5,10-Methenyltetrahydrofolate + H2O <=> 10-Formyltetrahydrofolate + H+ (R01655, EC 3.5.4.9). Catalysed by methylenetetrahydrofolate dehydrogenase (NADP+) / methenyltetrahydrofolate cyclohydrolase / formyltetrahydrofolate synthetase: MTHFD1; methylenetetrahydrofolate dehydrogenase(NAD+) / 5,10-methenyltetrahydrofolate cyclohydrolase: 107203094.
4) 10-Formyltetrahydrofolate <=> Tetrahydrofolate. Tetrahydrofolate + Formate + ATP <=> ADP + Orthophosphate + 10-Formyltetrahydrofolate (R00943, EC 6.3.4.3). Catalysed by methylenetetrahydrofolate dehydrogenase (NADP+) / methenyltetrahydrofolate cyclohydrolase / formyltetrahydrofolate synthetase: MTHFD1; monofunctional C1-tetrahydrofolate synthase, mitochondrial: MTHFD1L (107202026).

Reaction sequence 33:
1) Pantothenate <=> D-4'-Phosphopantothenate. ATP + Pantothenate <=> ADP + D-4'-Phosphopantothenate (R03018, EC 2.7.1.33). Catalysed by type II pantothenate kinase: PANK2 (107203524), PANK1 (107206808), PANK3 (107210788).
2) D-4'-Phosphopantothenate <=> (R)-4'-Phosphopantothenoyl-L-cysteine. ATP + D-4'-Phosphopantothenate + L-Cysteine <=> AMP + Diphosphate + (R)-4'-Phosphopantothenoyl-L-cysteine (R04230, EC 6.3.2.51). Catalysed by phosphopantothenate---cysteine ligase (ATP): PPCS (107213781).
3) (R)-4'-Phosphopantothenoyl-L-cysteine <=> Pantetheine 4'-phosphate. (R)-4'-Phosphopantothenoyl-L-cysteine <=> Pantetheine 4'-phosphate + CO2 (R03269, EC 4.1.1.36). Catalysed by phosphopantothenoylcysteine decarboxylase: PPCDC (107209169).
4) Pantetheine 4'-phosphate <=> Dephospho-CoA. ATP + Pantetheine 4'-phosphate <=> Diphosphate + Dephospho-CoA (R03035, EC 2.7.7.3). Catalysed by phosphopantetheine adenylyltransferase / dephospho-CoA kinase: COASY (107215089).
5) Dephospho-CoA <=> CoA. ATP + Dephospho-CoA <=> ADP + CoA (R00130, EC 2.7.1.24). Catalysed by phosphopantetheine adenylyltransferase / dephospho-CoA kinase: COASY.

Reaction sequence 34:
1) Palmitoyl-CoA <=> 3-Dehydrosphinganine. Palmitoyl-CoA + L-Serine <=> 3-Dehydrosphinganine + CoA + CO2 (R01281, EC 2.3.1.50). Catalysed by serine palmitoyltransferase: SPTLC1 (107198205), SPTLC3 (107202516), SPTLC2 (107205907).
2) 3-Dehydrosphinganine <=> Sphinganine. Sphinganine + NADP+ <=> 3-Dehydrosphinganine + NADPH + H+ (R02978, EC 1.1.1.102). Catalysed by 3-dehydrosphinganine reductase: KDSR (107200775).
3) Sphinganine <=> Dihydroceramide. Acyl-CoA + Sphinganine <=> CoA + Dihydroceramide (R06517, EC 2.3.1.291, 2.3.1.297, 2.3.1.298). Catalysed by sphingoid base N-palmitoyltransferase: CERS6 (107207352), CERS5 (107215686); very-long-chain ceramide synthase: CERS2 (107214659), 107215358, 107215532; very-long-chain ceramide synthase / ultra-long-chain ceramide synthase: CERS3 (107209495).
4) Dihydroceramide <=> N-Acylsphingosine. Dihydroceramide + 2 Ferrocytochrome b5 + Oxygen + 2 H+ <=> N-Acylsphingosine + 2 Ferricytochrome b5 + 2 H2O (R06519, EC 1.14.19.17). Catalysed by sphingolipid 4-desaturase/C4-monooxygenase: DEGS1 (107201542), DEGS2 (107205859).
5) N-Acylsphingosine <=> Sphingosine. N-Acylsphingosine + H2O <=> Fatty acid + Sphingosine (R01494, EC 3.5.1.23). Catalysed by alkaline ceramidase: ACER1 (107215346), ACER2 (107216012); acid ceramidase: ASAH1 (107203488); neutral ceramidase: ASAH2 (107206528).

Reaction sequence 35 (genes listed for only part of it):
1) Keratan sulfate <=> (Gal)2 (GlcNAc)2 (S)3. Reaction R07805. No gene is listed for this step.
2) (Gal)2 (GlcNAc)2 (S)3 <=> (Gal)2 (GlcNAc)2 (S)2. G01945 + H2O <=> G01977 + Sulfate (R07806, EC 3.1.6.4). Catalysed by N-acetylgalactosamine-6-sulfatase: GALNS (107209820).
3) (Gal)2 (GlcNAc)2 (S)2 <=> (Gal)1 (GlcNAc)2 (S)2. G01977 + H2O <=> G13073 + D-Galactose (R07807, EC 3.2.1.23). Catalysed by beta-galactosidase: GLB1 (107200231).
4) (Gal)1 (GlcNAc)2 (S)2 <=> (Gal)1 (GlcNAc)2 (S)1. G13073 + H2O <=> G13074 + Sulfate (R07808, EC 3.1.6.14). Catalysed by N-acetylglucosamine-6-sulfatase: GNS.
5) (Gal)1 (GlcNAc)2 (S)1 <=> (Gal)1 (GlcNAc)1 (S)1. G13074 + H2O <=> G01391 + N-Acetyl-D-glucosamine (R07809, EC 3.2.1.52). Catalysed by hexosaminidase: HEXA (107209577), HEXB (107215894).
Alternative to steps 4-5: (Gal)1 (GlcNAc)2 (S)2 <=> (Gal)1 (GlcNAc)1 (S)1. G13073 + H2O <=> G01391 + N-Acetyl-D-glucosamine 6-sulfate (R07810, EC 3.2.1.52). Catalysed by hexosaminidase: HEXA, HEXB.

Reaction sequence 36:
1) GMP <=> Guanosine. GMP + H2O <=> Guanosine + Orthophosphate (R01227, EC 3.1.3.5). Catalysed by 5'-nucleotidase: 107202235, 107206435, NT5C2, NT5M, NT5C, 107213931, NT5C1A; 5'-nucleotidase: NT5E.
2) Guanosine <=> Guanine. Guanosine + Orthophosphate <=> Guanine + alpha-D-Ribose 1-phosphate (R02147, EC 2.4.2.1). Catalysed by purine-nucleoside phosphorylase: PNP; purine-nucleoside/S-methyl-5'-thioadenosine phosphorylase / adenosine deaminase: LACC1.
3) Guanine <=> Xanthine. Guanine + H2O <=> Xanthine + Ammonia (R01676, EC 3.5.4.3). Catalysed by guanine deaminase: GDA (107198210).
4) Xanthine <=> Urate. Reaction R02103 (XDH), as in step 7 of reaction sequence 12. Alternatively: Reaction R02107 (XDH), as in step 7 of reaction sequence 12.

Reaction sequence 37 (genes listed for only part of it):
1) UDP-N-acetyl-alpha-D-glucosamine <=> N-Acetyl-D-mannosamine. UDP-N-acetyl-alpha-D-glucosamine + H2O <=> N-Acetyl-D-mannosamine + UDP (R00414, EC 3.2.1.183). Catalysed by bifunctional UDP-N-acetylglucosamine 2-epimerase / N-acetylmannosamine kinase: GNE (107216215).
2) N-Acetyl-D-mannosamine <=> N-Acetyl-D-mannosamine 6-phosphate. ATP + N-Acetyl-D-mannosamine <=> ADP + N-Acetyl-D-mannosamine 6-phosphate (R02705, EC 2.7.1.60). Catalysed by bifunctional UDP-N-acetylglucosamine 2-epimerase / N-acetylmannosamine kinase: GNE.
3) N-Acetyl-D-mannosamine 6-phosphate <=> N-Acetylneuraminate 9-phosphate. N-Acetylneuraminate 9-phosphate + Orthophosphate <=> N-Acetyl-D-mannosamine 6-phosphate + Phosphoenolpyruvate + H2O (R04435, EC 2.5.1.56, 2.5.1.57). Catalysed by sialic acid synthase: NANS (107198262).
4) N-Acetylneuraminate 9-phosphate <=> N-Acetylneuraminate. N-Acetylneuraminate 9-phosphate + H2O <=> N-Acetylneuraminate + Orthophosphate (R01805, EC 3.1.3.29). Catalysed by N-acylneuraminate-9-phosphatase: NANP (107201739).
5) N-Acetylneuraminate <=> CMP-N-acetylneuraminate. CTP + N-Acetylneuraminate <=> Diphosphate + CMP-N-acetylneuraminate (R01117, EC 2.7.7.43). Catalysed by N-acylneuraminate/3-deoxy-D-glycero-D-galacto-nononate cytidylyltransferase: CMAS (107205108).
6) CMP-N-acetylneuraminate <=> CMP-N-glycoloylneuraminate. Reaction R01115. No gene is listed for this step.

Reaction sequence 38:
1) L-Tyrosine <=> 3-Iodo-L-tyrosine. Hydroiodic acid + 3-Iodo-L-tyrosine <=> Iodine + L-Tyrosine (R03539, EC 1.11.1.8). Catalysed by thyroid peroxidase: TPO (107202328).
2) 3-Iodo-L-tyrosine <=> 3,5-Diiodo-L-tyrosine. Hydroiodic acid + 3,5-Diiodo-L-tyrosine <=> 3-Iodo-L-tyrosine + Iodine (R03973, EC 1.11.1.8). Catalysed by thyroid peroxidase: TPO.
3) 3,5-Diiodo-L-tyrosine <=> Triiodothyronine. 3-Iodo-L-tyrosine + 3,5-Diiodo-L-tyrosine + Hydrogen peroxide <=> Triiodothyronine + Dehydroalanine + 2 H2O (R03953, EC 1.11.1.8). Catalysed by thyroid peroxidase: TPO.
4) From the product of step 2: 3,5-Diiodo-L-tyrosine <=> Thyroxine. 2 3,5-Diiodo-L-tyrosine + Hydrogen peroxide <=> Thyroxine + Dehydroalanine + 2 H2O (R03208, EC 1.11.1.8). Catalysed by thyroid peroxidase: TPO.

Reaction sequence 39:
1) L-Methionine <=> S-Adenosyl-L-methionine. Orthophosphate + Diphosphate + S-Adenosyl-L-methionine <=> ATP + L-Methionine + H2O (R00177, EC 2.5.1.6). Catalysed by S-adenosylmethionine synthetase: MAT1A (107207030), MAT2B (107210744), MAT2A (107213877).
2) S-Adenosyl-L-methionine <=> S-Adenosyl-L-homocysteine. S-Adenosyl-L-methionine + DNA cytosine <=> S-Adenosyl-L-homocysteine + 5-Methylcytosine in DNA (R04858, EC 2.1.1.37). Catalysed by DNA (cytosine-5)-methyltransferase 3: DNMT3A (107198691).
3) S-Adenosyl-L-homocysteine <=> L-Homocysteine. S-Adenosyl-L-homocysteine + H2O <=> Adenosine + L-Homocysteine (R00192, EC 3.13.2.1). Catalysed by adenosylhomocysteinase: AHCYL2 (107204663), AHCY (107213374), AHCYL1 (117245530).
4) L-Serine + L-Homocysteine <=> L-Cystathionine. L-Serine + L-Homocysteine <=> L-Cystathionine + H2O (R01290, EC 4.2.1.22). Catalysed by cystathionine beta-synthase: 107207872, 107207897.

Reaction sequence 40:
1) IMP <=> N6-(1,2-Dicarboxyethyl)-AMP. GTP + IMP + L-Aspartate <=> GDP + Orthophosphate + N6-(1,2-Dicarboxyethyl)-AMP (R01135, EC 6.3.4.4). Catalysed by adenylosuccinate synthase: ADSS2 (107201933), ADSS1 (107205722).
2) N6-(1,2-Dicarboxyethyl)-AMP <=> AMP. N6-(1,2-Dicarboxyethyl)-AMP <=> Fumarate + AMP (R01083, EC 4.3.2.2). Catalysed by adenylosuccinate lyase: ADSL (107204959).
3) AMP => ADP. ATP + AMP <=> 2 ADP (R00127, EC 2.7.4.3). Catalysed by adenylate kinase: AK7 (107206364), AK5 (107207997), AK4 (107208417), AK8 (107212098), AK1 (107212211), AK2 (107214091); adenylate kinase: AK6 (107215785); adenylate/nucleoside-diphosphate kinase: AK9. Alternatively: Nucleoside triphosphate + AMP <=> NDP + ADP (R00333, EC 2.7.4.10). Catalysed by nucleoside-triphosphate--adenylate kinase: AK3 (107198317).
4) ADP <=> ATP. ATP + NDP <=> ADP + Nucleoside triphosphate (R00331, EC 2.7.4.6). Catalysed by nucleoside-diphosphate kinase: NME6, NME7, NME3, 107212449, NME2; adenylate/nucleoside-diphosphate kinase: AK9.

Reaction sequence 41:
1) 1-Phosphatidyl-D-myo-inositol <=> 1-Phosphatidyl-1D-myo-inositol 4-phosphate. ATP + 1-Phosphatidyl-D-myo-inositol <=> ADP + 1-Phosphatidyl-1D-myo-inositol 4-phosphate (R03361, EC 2.7.1.67). Catalysed by phosphatidylinositol 4-kinase A: PI4KA (107211581); phosphatidylinositol 4-kinase type 2: PI4K2B (107202970), PI4K2A (107206695); phosphatidylinositol 4-kinase B: 107199240.
2) 1-Phosphatidyl-1D-myo-inositol 4-phosphate <=> 1-Phosphatidyl-D-myo-inositol 4,5-bisphosphate. ATP + 1-Phosphatidyl-1D-myo-inositol 4-phosphate <=> ADP + 1-Phosphatidyl-D-myo-inositol 4,5-bisphosphate (R03469, EC 2.7.1.68). Catalysed by 1-phosphatidylinositol-4-phosphate 5-kinase: PIP5K1C (107215403), PIP5K1B (107216369).

Name of this pathway: Metabolic pathways - Parus major (Great Tit)
KEGG pathway pmaj01100
